# Metabolic pathways - Vitreoscilla sp. C1 (part 3 of 6)
KEGG pathway vit01100
Organism: Vitreoscilla sp. C1 (Prokaryotes > Bacteria > Betaproteobacteria > Vitreoscilla)
Projected from a reference pathway through KEGG orthologs, so not all of it need apply to this organism.

Anthranilate degradation, anthranilate => catechol (module M00637, complete in this genome)
(1) Anthranilate <=> Catechol. Anthranilate + Oxygen + NADH + H+ <=> Catechol + Ammonia + CO2 + NAD+ (R00823, EC 1.14.12.1). Catalysed by anthranilate 1,2-dioxygenase (deaminating, decarboxylating) large subunit: ADP71_19030; anthranilate 1,2-dioxygenase (deaminating, decarboxylating) small subunit: ADP71_19020; anthranilate 1,2-dioxygenase reductase component: ADP71_19010. Alternatively: Anthranilate + Oxygen + NADPH + H+ <=> Catechol + Ammonia + CO2 + NADP+ (R00825, EC 1.14.12.1). Catalysed by anthranilate 1,2-dioxygenase (deaminating, decarboxylating) large subunit: ADP71_19030; anthranilate 1,2-dioxygenase (deaminating, decarboxylating) small subunit: ADP71_19020; anthranilate 1,2-dioxygenase reductase component: ADP71_19010.

Proline degradation, proline => glutamate (module M00970, complete in this genome)
(1) L-Proline <=> (S)-1-Pyrroline-5-carboxylate. L-Proline + Quinone <=> (S)-1-Pyrroline-5-carboxylate + Hydroquinone (R01253, EC 1.5.5.2). Catalysed by RHH-type transcriptional regulator, proline utilization regulon repressor / proline dehydrogenase / delta 1-pyrroline-5-carboxylate dehydrogenase: ADP71_10210.
(2) (S)-1-Pyrroline-5-carboxylate <=> L-Glutamate 5-semialdehyde. L-Glutamate 5-semialdehyde <=> (S)-1-Pyrroline-5-carboxylate + H2O (R03314). Non-enzymatic.
(3) L-Glutamate 5-semialdehyde <=> L-Glutamate. L-Glutamate 5-semialdehyde + NADP+ + H2O <=> L-Glutamate + NADPH + H+ (R13148, EC 1.2.1.88). Catalysed by RHH-type transcriptional regulator, proline utilization regulon repressor / proline dehydrogenase / delta 1-pyrroline-5-carboxylate dehydrogenase: ADP71_10210.

beta-Oxidation (module M00087, partly present)
(1) Palmitoyl-CoA <=> trans-Hexadec-2-enoyl-CoA. Palmitoyl-CoA + FAD <=> trans-Hexadec-2-enoyl-CoA + FADH2 (R01279, EC 1.3.8.8, 1.3.99.-). Catalysed by long-chain-acyl-CoA dehydrogenase: ADP71_15830; acyl-CoA dehydrogenase: ADP71_01290.
(2) trans-Hexadec-2-enoyl-CoA <=> (S)-3-Hydroxyhexadecanoyl-CoA. Reaction R04738. No gene is listed for this step.
(3) (S)-3-Hydroxyhexadecanoyl-CoA <=> 3-Oxopalmitoyl-CoA. (S)-3-Hydroxyhexadecanoyl-CoA + NAD+ <=> 3-Oxopalmitoyl-CoA + NADH + H+ (R04737, EC 1.1.1.35). Catalysed by 3-hydroxyacyl-CoA dehydrogenase: ADP71_01310.
(4) 3-Oxopalmitoyl-CoA <=> Tetradecanoyl-CoA + Acetyl-CoA. Tetradecanoyl-CoA + Acetyl-CoA <=> CoA + 3-Oxopalmitoyl-CoA (R03991, EC 2.3.1.16). Catalysed by acetyl-CoA acyltransferase: ADP71_01320.
(5) Tetradecanoyl-CoA <=> trans-Tetradec-2-enoyl-CoA. Tetradecanoyl-CoA + FAD <=> trans-Tetradec-2-enoyl-CoA + FADH2 (R03990, EC 1.3.8.8, 1.3.99.-). Catalysed by long-chain-acyl-CoA dehydrogenase: ADP71_15830; acyl-CoA dehydrogenase: ADP71_01290.
(6) trans-Tetradec-2-enoyl-CoA <=> (S)-3-Hydroxytetradecanoyl-CoA. Reaction R04740. No gene is listed for this step.
(7) (S)-3-Hydroxytetradecanoyl-CoA <=> 3-Oxotetradecanoyl-CoA. (S)-3-Hydroxytetradecanoyl-CoA + NAD+ <=> 3-Oxotetradecanoyl-CoA + NADH (R04739, EC 1.1.1.35). Catalysed by 3-hydroxyacyl-CoA dehydrogenase: ADP71_01310.
(8) 3-Oxotetradecanoyl-CoA <=> Lauroyl-CoA + Acetyl-CoA. Lauroyl-CoA + Acetyl-CoA <=> CoA + 3-Oxotetradecanoyl-CoA (R03858, EC 2.3.1.16). Catalysed by acetyl-CoA acyltransferase: ADP71_01320.
(9) Lauroyl-CoA <=> 2-trans-Dodecenoyl-CoA. Lauroyl-CoA + FAD <=> 2-trans-Dodecenoyl-CoA + FADH2 (R03857, EC 1.3.8.8, 1.3.99.-). Catalysed by long-chain-acyl-CoA dehydrogenase: ADP71_15830; acyl-CoA dehydrogenase: ADP71_01290.
(10) 2-trans-Dodecenoyl-CoA <=> (S)-3-Hydroxydodecanoyl-CoA. Reaction R04170. No gene is listed for this step.
(11) (S)-3-Hydroxydodecanoyl-CoA <=> 3-Oxododecanoyl-CoA. (S)-3-Hydroxydodecanoyl-CoA + NAD+ <=> 3-Oxododecanoyl-CoA + NADH + H+ (R04741, EC 1.1.1.35). Catalysed by 3-hydroxyacyl-CoA dehydrogenase: ADP71_01310.
(12) 3-Oxododecanoyl-CoA <=> Decanoyl-CoA + Acetyl-CoA. Decanoyl-CoA + Acetyl-CoA <=> CoA + 3-Oxododecanoyl-CoA (R04742, EC 2.3.1.16). Catalysed by acetyl-CoA acyltransferase: ADP71_01320.
(13) Decanoyl-CoA <=> trans-Dec-2-enoyl-CoA. Decanoyl-CoA + FAD <=> trans-Dec-2-enoyl-CoA + FADH2 (R04754, EC 1.3.8.8, 1.3.99.-). Catalysed by long-chain-acyl-CoA dehydrogenase: ADP71_15830; acyl-CoA dehydrogenase: ADP71_01290.
(14) trans-Dec-2-enoyl-CoA <=> (S)-Hydroxydecanoyl-CoA. Reaction R04744. No gene is listed for this step.
(15) (S)-Hydroxydecanoyl-CoA <=> 3-Oxodecanoyl-CoA. (S)-Hydroxydecanoyl-CoA + NAD+ <=> 3-Oxodecanoyl-CoA + NADH + H+ (R04743, EC 1.1.1.35). Catalysed by 3-hydroxyacyl-CoA dehydrogenase: ADP71_01310.
(16) 3-Oxodecanoyl-CoA <=> Octanoyl-CoA + Acetyl-CoA. Octanoyl-CoA + Acetyl-CoA <=> CoA + 3-Oxodecanoyl-CoA (R03778, EC 2.3.1.16). Catalysed by acetyl-CoA acyltransferase: ADP71_01320.
(17) Octanoyl-CoA <=> trans-Oct-2-enoyl-CoA. Octanoyl-CoA + FAD <=> trans-Oct-2-enoyl-CoA + FADH2 (R03777, EC 1.3.8.8, 1.3.99.-). Catalysed by long-chain-acyl-CoA dehydrogenase: ADP71_15830; acyl-CoA dehydrogenase: ADP71_01290.
(18) trans-Oct-2-enoyl-CoA <=> (S)-3-Hydroxyoctanoyl-CoA. Reaction R04746. No gene is listed for this step.
(19) (S)-3-Hydroxyoctanoyl-CoA <=> 3-Oxooctanoyl-CoA. (S)-3-Hydroxyoctanoyl-CoA + NAD+ <=> 3-Oxooctanoyl-CoA + NADH + H+ (R04745, EC 1.1.1.35). Catalysed by 3-hydroxyacyl-CoA dehydrogenase: ADP71_01310.
(20) 3-Oxooctanoyl-CoA <=> Hexanoyl-CoA + Acetyl-CoA. Hexanoyl-CoA + Acetyl-CoA <=> CoA + 3-Oxooctanoyl-CoA (R04747, EC 2.3.1.16). Catalysed by acetyl-CoA acyltransferase: ADP71_01320.
(21) Hexanoyl-CoA <=> trans-Hex-2-enoyl-CoA. Hexanoyl-CoA + FAD <=> trans-Hex-2-enoyl-CoA + FADH2 (R04751, EC 1.3.8.8, 1.3.99.-). Catalysed by long-chain-acyl-CoA dehydrogenase: ADP71_15830; acyl-CoA dehydrogenase: ADP71_01290.
(22) trans-Hex-2-enoyl-CoA <=> (S)-Hydroxyhexanoyl-CoA. Reaction R04749. No gene is listed for this step.
(23) (S)-Hydroxyhexanoyl-CoA <=> 3-Oxohexanoyl-CoA. (S)-Hydroxyhexanoyl-CoA + NAD+ <=> 3-Oxohexanoyl-CoA + NADH + H+ (R04748, EC 1.1.1.35). Catalysed by 3-hydroxyacyl-CoA dehydrogenase: ADP71_01310.
(24) 3-Oxohexanoyl-CoA <=> Butanoyl-CoA + Acetyl-CoA. Acetyl-CoA + Butanoyl-CoA <=> CoA + 3-Oxohexanoyl-CoA (R01177, EC 2.3.1.16, 2.3.1.9). Catalysed by acetyl-CoA C-acetyltransferase: ADP71_12340; acetyl-CoA acyltransferase: ADP71_01320.
(25) Butanoyl-CoA <=> Crotonoyl-CoA. Butanoyl-CoA + FAD <=> FADH2 + Crotonoyl-CoA (R01175, EC 1.3.99.-). Catalysed by acyl-CoA dehydrogenase: ADP71_01290.
(26) Crotonoyl-CoA <=> (S)-3-Hydroxybutanoyl-CoA. Reaction R03026. No gene is listed for this step.
(27) (S)-3-Hydroxybutanoyl-CoA <=> Acetoacetyl-CoA. (S)-3-Hydroxybutanoyl-CoA + NAD+ <=> Acetoacetyl-CoA + NADH + H+ (R01975, EC 1.1.1.35). Catalysed by 3-hydroxyacyl-CoA dehydrogenase: ADP71_01310.
(28) Acetoacetyl-CoA <=> Acetyl-CoA. 2 Acetyl-CoA <=> CoA + Acetoacetyl-CoA (R00238, EC 2.3.1.16, 2.3.1.9). Catalysed by acetyl-CoA C-acetyltransferase: ADP71_12340; acetyl-CoA acyltransferase: ADP71_01320.

Heme biosynthesis, plants and bacteria, glutamate => heme (module M00121, partly present)
(1) L-Glutamate <=> L-Glutamyl-tRNA(Glu). tRNA(Glu) + L-Glutamate + ATP <=> L-Glutamyl-tRNA(Glu) + Diphosphate + AMP (R05578, EC 6.1.1.17). Catalysed by glutamyl-tRNA synthetase: ADP71_01900.
(2) L-Glutamyl-tRNA(Glu) <=> (S)-4-Amino-5-oxopentanoate. L-Glutamyl-tRNA(Glu) + NADPH + H+ <=> (S)-4-Amino-5-oxopentanoate + tRNA(Glu) + NADP+ (R04109, EC 1.2.1.70). Catalysed by glutamyl-tRNA reductase: ADP71_07390.
(3) (S)-4-Amino-5-oxopentanoate <=> 5-Aminolevulinate. 5-Aminolevulinate <=> (S)-4-Amino-5-oxopentanoate (R02272, EC 5.4.3.8). Catalysed by glutamate-1-semialdehyde 2,1-aminomutase: ADP71_30560.
(4) 5-Aminolevulinate <=> Porphobilinogen. 2 5-Aminolevulinate <=> Porphobilinogen + 2 H2O (R00036, EC 4.2.1.24). Catalysed by porphobilinogen synthase: ADP71_16430.
(5) Porphobilinogen <=> Hydroxymethylbilane. 4 Porphobilinogen + H2O <=> Hydroxymethylbilane + 4 Ammonia (R00084, EC 2.5.1.61). Catalysed by hydroxymethylbilane synthase: ADP71_19910.
(6) Hydroxymethylbilane <=> Uroporphyrinogen III. Reaction R03165. No gene is listed for this step.
(7) Uroporphyrinogen III <=> Coproporphyrinogen III. Uroporphyrinogen III <=> Coproporphyrinogen III + 4 CO2 (R03197, EC 4.1.1.37). Catalysed by uroporphyrinogen decarboxylase: ADP71_05160.
(8) Coproporphyrinogen III <=> Protoporphyrinogen IX. Coproporphyrinogen III + Oxygen <=> Protoporphyrinogen IX + 2 CO2 + 2 H2O (R03220, EC 1.3.3.3). Catalysed by coproporphyrinogen III oxidase: ADP71_11460. Alternatively: Coproporphyrinogen III + 2 S-Adenosyl-L-methionine <=> Protoporphyrinogen IX + 2 CO2 + 2 L-Methionine + 2 5'-Deoxyadenosine (R06895, EC 1.3.98.3). Catalysed by oxygen-independent coproporphyrinogen III oxidase: ADP71_05360.
(9) Protoporphyrinogen IX <=> Protoporphyrin. Protoporphyrinogen IX + 3 Quinone <=> Protoporphyrin + 3 Hydroquinone (R09489, EC 1.3.5.3). Catalysed by menaquinone-dependent protoporphyrinogen oxidase: ADP71_15180. Alternatively: Protoporphyrinogen IX + 3 Acceptor <=> Protoporphyrin + 3 Reduced acceptor (R12605, EC 1.3.99.-). Catalysed by protoporphyrinogen IX oxidase: ADP71_30530.
(10) Protoporphyrin <=> Heme. Protoporphyrin + Fe2+ <=> Heme + 2 H+ (R00310, EC 4.98.1.1). Catalysed by protoporphyrin/coproporphyrin ferrochelatase: ADP71_28750.

Reductive pentose phosphate cycle (Calvin cycle) (module M00165, partly present)
(1) CO2 + D-Ribulose 1,5-bisphosphate <=> 3-Phospho-D-glycerate. Reaction R00024. No gene is listed for this step.
(2) 3-Phospho-D-glycerate <=> 3-Phospho-D-glyceroyl phosphate. ATP + 3-Phospho-D-glycerate <=> ADP + 3-Phospho-D-glyceroyl phosphate (R01512, EC 2.7.2.3). Catalysed by phosphoglycerate kinase: ADP71_28760.
(3) 3-Phospho-D-glyceroyl phosphate <=> D-Glyceraldehyde 3-phosphate. D-Glyceraldehyde 3-phosphate + Orthophosphate + NAD+ <=> 3-Phospho-D-glyceroyl phosphate + NADH + H+ (R01061, EC 1.2.1.12). Catalysed by glyceraldehyde 3-phosphate dehydrogenase (phosphorylating): ADP71_08610.
(4) D-Glyceraldehyde 3-phosphate <=> Glycerone phosphate (R01015, EC 5.3.1.1). Catalysed by triosephosphate isomerase (TIM): ADP71_28120.
(5) D-Glyceraldehyde 3-phosphate + Glycerone phosphate <=> D-Fructose 1,6-bisphosphate. D-Fructose 1,6-bisphosphate <=> Glycerone phosphate + D-Glyceraldehyde 3-phosphate (R01068, EC 4.1.2.13). Catalysed by fructose-bisphosphate aldolase, class II: ADP71_28540.
(6) D-Fructose 1,6-bisphosphate <=> D-Fructose 6-phosphate. D-Fructose 1,6-bisphosphate + H2O <=> D-Fructose 6-phosphate + Orthophosphate (R00762, EC 3.1.3.11). Catalysed by fructose-1,6-bisphosphatase I: ADP71_20820.
(7) D-Fructose 6-phosphate + D-Glyceraldehyde 3-phosphate <=> D-Erythrose 4-phosphate + D-Xylulose 5-phosphate. Reaction R01067 (ADP71_06200), as in step 1 of module M00007.
(8) D-Erythrose 4-phosphate + Glycerone phosphate <=> Sedoheptulose 1,7-bisphosphate. Sedoheptulose 1,7-bisphosphate <=> Glycerone phosphate + D-Erythrose 4-phosphate (R01829, EC 4.1.2.13). Catalysed by fructose-bisphosphate aldolase, class II: ADP71_28540.
(9) From the product of step 7: D-Erythrose 4-phosphate + D-Fructose 6-phosphate <=> Sedoheptulose 7-phosphate + D-Glyceraldehyde 3-phosphate. Reaction R08575 (ADP71_25150), as in step 2 of module M00007.
(10) From the product of step 8: Sedoheptulose 1,7-bisphosphate <=> Sedoheptulose 7-phosphate. Reaction R01845. No gene is listed for this step.
(11) Sedoheptulose 7-phosphate + D-Glyceraldehyde 3-phosphate <=> D-Ribose 5-phosphate + D-Xylulose 5-phosphate. Reaction R01641 (ADP71_06200), as in step 3 of module M00007.
(12) D-Ribose 5-phosphate <=> D-Ribulose 5-phosphate. Reaction R01056. No gene is listed for this step.
(13) From the product of step 11: D-Xylulose 5-phosphate <=> D-Ribulose 5-phosphate. Reaction R01529 (ADP71_08280), as in step 4 of module M00007.
(14) D-Ribulose 5-phosphate <=> D-Ribulose 1,5-bisphosphate. Reaction R01523. No gene is listed for this step.

Valine/isoleucine biosynthesis, pyruvate => valine / 2-oxobutanoate => isoleucine (module M00019, partly present)
(1) Pyruvate <=> (S)-2-Acetolactate. (S)-2-Acetolactate + CO2 <=> 2 Pyruvate (R00226, EC 2.2.1.6). Catalysed by acetolactate synthase I/II/III large subunit: ADP71_10920; acetolactate synthase I/III small subunit: ADP71_10930.
(2) (S)-2-Acetolactate <=> 3-Hydroxy-3-methyl-2-oxobutanoic acid (R05071, EC 1.1.1.86). Catalysed by ketol-acid reductoisomerase: ADP71_10940.
(3) 3-Hydroxy-3-methyl-2-oxobutanoic acid => (R)-2,3-Dihydroxy-3-methylbutanoate. (R)-2,3-Dihydroxy-3-methylbutanoate + NADP+ <=> 3-Hydroxy-3-methyl-2-oxobutanoic acid + NADPH + H+ (R04440, EC 1.1.1.86). Catalysed by ketol-acid reductoisomerase: ADP71_10940.
- Alternative to steps 2-3: (S)-2-Acetolactate => (R)-2,3-Dihydroxy-3-methylbutanoate. (R)-2,3-Dihydroxy-3-methylbutanoate + NADP+ <=> (S)-2-Acetolactate + NADPH + H+ (R04439, EC 1.1.1.86). Catalysed by ketol-acid reductoisomerase: ADP71_10940.
(4) (R)-2,3-Dihydroxy-3-methylbutanoate <=> 3-Methyl-2-oxobutanoic acid. (R)-2,3-Dihydroxy-3-methylbutanoate <=> 3-Methyl-2-oxobutanoic acid + H2O (R04441, EC 4.2.1.9). Catalysed by dihydroxy-acid dehydratase: ADP71_08650.
(5) 3-Methyl-2-oxobutanoic acid <=> L-Valine. Reaction R01214. No gene is listed for this step.
(6) New starting compound: 2-Oxobutanoate <=> (S)-2-Aceto-2-hydroxybutanoate. Pyruvate + 2-Oxobutanoate <=> (S)-2-Aceto-2-hydroxybutanoate + CO2 (R08648, EC 2.2.1.6). Catalysed by acetolactate synthase I/II/III large subunit: ADP71_10920; acetolactate synthase I/III small subunit: ADP71_10930.
(7) (S)-2-Aceto-2-hydroxybutanoate <=> (R)-3-Hydroxy-3-methyl-2-oxopentanoate (R05069, EC 1.1.1.86). Catalysed by ketol-acid reductoisomerase: ADP71_10940.
(8) (R)-3-Hydroxy-3-methyl-2-oxopentanoate => (R)-2,3-Dihydroxy-3-methylpentanoate. (R)-2,3-Dihydroxy-3-methylpentanoate + NADP+ <=> (R)-3-Hydroxy-3-methyl-2-oxopentanoate + NADPH + H+ (R05068, EC 1.1.1.86). Catalysed by ketol-acid reductoisomerase: ADP71_10940.
(9) (R)-2,3-Dihydroxy-3-methylpentanoate <=> (S)-3-Methyl-2-oxopentanoic acid. (R)-2,3-Dihydroxy-3-methylpentanoate <=> (S)-3-Methyl-2-oxopentanoic acid + H2O (R05070, EC 4.2.1.9). Catalysed by dihydroxy-acid dehydratase: ADP71_08650.
(10) (S)-3-Methyl-2-oxopentanoic acid <=> L-Isoleucine. Reaction R02199. No gene is listed for this step.

Reductive citrate cycle (Arnon-Buchanan cycle) (module M00173, partly present)
(1) Acetyl-CoA <=> Pyruvate. Reaction R01196 or R10866. No gene is listed for this step.
(2) Pyruvate <=> Phosphoenolpyruvate. ATP + Pyruvate + H2O <=> AMP + Phosphoenolpyruvate + Orthophosphate (R00199, EC 2.7.9.2). Catalysed by pyruvate, water dikinase: ADP71_22570.
(3) Phosphoenolpyruvate <=> Oxaloacetate. Orthophosphate + Oxaloacetate <=> H2O + Phosphoenolpyruvate + CO2 (R00345, EC 4.1.1.31). Catalysed by phosphoenolpyruvate carboxylase: ADP71_00340.
(4) Oxaloacetate <=> (S)-Malate. Reaction R00342 (ADP71_26270), as in step 10 of module M00009.
(5) (S)-Malate <=> Fumarate. Reaction R01082 (ADP71_19630, ADP71_20190), as in step 9 of module M00009.
(6) Fumarate <=> Succinate. Reaction R02164 (ADP71_26220, ADP71_26210, ADP71_26250, ADP71_26240), as in step 8 of module M00009.
(7) Succinate <=> Succinyl-CoA. Reaction R00405 (ADP71_26110, ADP71_26120), as in step 7 of module M00009.
(8) Succinyl-CoA <=> 2-Oxoglutarate. Reaction R01197. No gene is listed for this step.
(9) 2-Oxoglutarate <=> Isocitrate. Reaction R00267 (ADP71_16620), as in step 3 of module M00009.
(10) Isocitrate <=> cis-Aconitate. Reaction R01900 (ADP71_19240), as in step 2 of module M00009.
(11) cis-Aconitate <=> Citrate. Reaction R01325 (ADP71_19240), as in step 2 of module M00009.
(12) Citrate <=> (3S)-Citryl-CoA. Reaction R01322. No gene is listed for this step.
(13) (3S)-Citryl-CoA <=> Oxaloacetate + Acetyl-CoA. Reaction R00354. No gene is listed for this step.

Riboflavin biosynthesis, plants and bacteria, GTP => riboflavin/FMN/FAD (module M00125, partly present)
(1) GTP <=> 2,5-Diamino-6-(5-phospho-D-ribosylamino)pyrimidin-4(3H)-one. GTP + 4 H2O <=> Formate + 2,5-Diamino-6-(5-phospho-D-ribosylamino)pyrimidin-4(3H)-one + 2 Orthophosphate (R00425, EC 3.5.4.25). Catalysed by GTP cyclohydrolase II: ADP71_11040; 3,4-dihydroxy 2-butanone 4-phosphate synthase / GTP cyclohydrolase II: ADP71_01690.
(2) 2,5-Diamino-6-(5-phospho-D-ribosylamino)pyrimidin-4(3H)-one <=> 5-Amino-6-(5'-phosphoribosylamino)uracil. 2,5-Diamino-6-(5-phospho-D-ribosylamino)pyrimidin-4(3H)-one + H2O <=> 5-Amino-6-(5'-phosphoribosylamino)uracil + Ammonia (R03459, EC 3.5.4.26). Catalysed by diaminohydroxyphosphoribosylaminopyrimidine deaminase / 5-amino-6-(5-phosphoribosylamino)uracil reductase: ADP71_03470.
(3) 5-Amino-6-(5'-phosphoribosylamino)uracil <=> 5-Amino-6-(5'-phospho-D-ribitylamino)uracil. 5-Amino-6-(5'-phospho-D-ribitylamino)uracil + NADP+ <=> 5-Amino-6-(5'-phosphoribosylamino)uracil + NADPH + H+ (R03458, EC 1.1.1.193). Catalysed by diaminohydroxyphosphoribosylaminopyrimidine deaminase / 5-amino-6-(5-phosphoribosylamino)uracil reductase: ADP71_03470.
(4) 5-Amino-6-(5'-phospho-D-ribitylamino)uracil <=> 5-Amino-6-(1-D-ribitylamino)uracil. Reaction R07280. No gene is listed for this step.
(5) New starting compound: D-Ribulose 5-phosphate <=> L-3,4-Dihydroxybutan-2-one 4-phosphate. D-Ribulose 5-phosphate <=> L-3,4-Dihydroxybutan-2-one 4-phosphate + Formate (R07281, EC 4.1.99.12). Catalysed by 3,4-dihydroxy 2-butanone 4-phosphate synthase / GTP cyclohydrolase II: ADP71_01690.
(6) 5-Amino-6-(1-D-ribitylamino)uracil + L-3,4-Dihydroxybutan-2-one 4-phosphate <=> 6,7-Dimethyl-8-(D-ribityl)lumazine. 5-Amino-6-(1-D-ribitylamino)uracil + L-3,4-Dihydroxybutan-2-one 4-phosphate <=> 6,7-Dimethyl-8-(D-ribityl)lumazine + 2 H2O + Orthophosphate (R04457, EC 2.5.1.78). Catalysed by 6,7-dimethyl-8-ribityllumazine synthase: ADP71_12940.
(7) 6,7-Dimethyl-8-(D-ribityl)lumazine <=> Riboflavin. 2 6,7-Dimethyl-8-(D-ribityl)lumazine <=> Riboflavin + 5-Amino-6-(1-D-ribitylamino)uracil (R00066, EC 2.5.1.9). Catalysed by riboflavin synthase: ADP71_01700.
(8) Riboflavin <=> FMN. ATP + Riboflavin <=> ADP + FMN (R00549, EC 2.7.1.26). Catalysed by riboflavin kinase / FMN adenylyltransferase: ADP71_04360.
(9) FMN <=> FAD. ATP + FMN <=> Diphosphate + FAD (R00161, EC 2.7.7.2). Catalysed by riboflavin kinase / FMN adenylyltransferase: ADP71_04360.

KDO2-lipid A biosynthesis, Raetz pathway, LpxL-LpxM type (module M00060, partly present)
(1) UDP-N-acetyl-alpha-D-glucosamine <=> UDP-3-O-(3-hydroxytetradecanoyl)-N-acetylglucosamine. (3R)-3-Hydroxytetradecanoyl-[acyl-carrier protein] + UDP-N-acetyl-alpha-D-glucosamine <=> Acyl-carrier protein + UDP-3-O-(3-hydroxytetradecanoyl)-N-acetylglucosamine (R04567, EC 2.3.1.129). Catalysed by UDP-N-acetylglucosamine acyltransferase: ADP71_00970.
(2) UDP-3-O-(3-hydroxytetradecanoyl)-N-acetylglucosamine <=> UDP-3-O-(3-hydroxytetradecanoyl)-D-glucosamine. UDP-3-O-(3-hydroxytetradecanoyl)-N-acetylglucosamine + H2O <=> UDP-3-O-(3-hydroxytetradecanoyl)-D-glucosamine + Acetate (R04587, EC 3.5.1.108). Catalysed by UDP-3-O-[3-hydroxymyristoyl] N-acetylglucosamine deacetylase: ADP71_29920.
(3) UDP-3-O-(3-hydroxytetradecanoyl)-D-glucosamine <=> UDP-2,3-bis(3-hydroxytetradecanoyl)glucosamine. UDP-3-O-(3-hydroxytetradecanoyl)-D-glucosamine + (3R)-3-Hydroxytetradecanoyl-[acyl-carrier protein] <=> UDP-2,3-bis(3-hydroxytetradecanoyl)glucosamine + Acyl-carrier protein (R04550, EC 2.3.1.191). Catalysed by UDP-3-O-[3-hydroxymyristoyl] glucosamine N-acyltransferase: ADP71_00950.
(4) UDP-2,3-bis(3-hydroxytetradecanoyl)glucosamine <=> Lipid X. UDP-2,3-bis(3-hydroxytetradecanoyl)glucosamine + H2O <=> UMP + Lipid X (R04549, EC 3.6.1.54). Catalysed by UDP-2,3-diacylglucosamine hydrolase: ADP71_07900, ADP71_22590.
(5) UDP-2,3-bis(3-hydroxytetradecanoyl)glucosamine + Lipid X <=> Lipid A disaccharide. UDP-2,3-bis(3-hydroxytetradecanoyl)glucosamine + Lipid X <=> UDP + Lipid A disaccharide (R04606, EC 2.4.1.182). Catalysed by lipid-A-disaccharide synthase: ADP71_01010.
(6) Lipid A disaccharide <=> 2,3,2'3'-Tetrakis(3-hydroxytetradecanoyl)-D-glucosaminyl-1,6-beta-D-glucosamine 1,4'-bisphosphate. ATP + Lipid A disaccharide <=> ADP + 2,3,2'3'-Tetrakis(3-hydroxytetradecanoyl)-D-glucosaminyl-1,6-beta-D-glucosamine 1,4'-bisphosphate (R04657, EC 2.7.1.130). Catalysed by tetraacyldisaccharide 4'-kinase: ADP71_13850.
(7) 2,3,2'3'-Tetrakis(3-hydroxytetradecanoyl)-D-glucosaminyl-1,6-beta-D-glucosamine 1,4'-bisphosphate <=> 3-Deoxy-D-manno-octulosonyl-lipid IV(A). 2,3,2'3'-Tetrakis(3-hydroxytetradecanoyl)-D-glucosaminyl-1,6-beta-D-glucosamine 1,4'-bisphosphate + CMP-3-deoxy-D-manno-octulosonate <=> 3-Deoxy-D-manno-octulosonyl-lipid IV(A) + CMP (R04658, EC 2.4.99.12). Catalysed by 3-deoxy-D-manno-octulosonic-acid transferase: ADP71_31190.
(8) 3-Deoxy-D-manno-octulosonyl-lipid IV(A) <=> KDO2-lipid IVA. 3-Deoxy-D-manno-octulosonyl-lipid IV(A) + CMP-3-deoxy-D-manno-octulosonate <=> KDO2-lipid IVA + CMP (R05074, EC 2.4.99.13). Catalysed by 3-deoxy-D-manno-octulosonic-acid transferase: ADP71_31190.
(9) KDO2-lipid IVA <=> Lauroyl-KDO2-lipid IV(A). Reaction R05146. No gene is listed for this step.
(10) Lauroyl-KDO2-lipid IV(A) <=> KDO2-lipid A. Reaction R05075. No gene is listed for this step.

Methionine biosynthesis, aspartate => homoserine => methionine (module M00017, partly present)
(1) L-Aspartate <=> 4-Phospho-L-aspartate. Reaction R00480 (ADP71_12600), as in step 1 of module M00016.
(2) 4-Phospho-L-aspartate <=> L-Aspartate 4-semialdehyde. Reaction R02291 (ADP71_21730), as in step 2 of module M00016.
(3) L-Aspartate 4-semialdehyde <=> L-Homoserine. Reaction R01773 (ADP71_02600), as in step 3 of module M00018. Alternatively: Reaction R01775 (ADP71_02600), as in step 3 of module M00018.
(4) L-Homoserine <=> O-Succinyl-L-homoserine. Succinyl-CoA + L-Homoserine <=> CoA + O-Succinyl-L-homoserine (R01777, EC 2.3.1.46). Catalysed by homoserine O-acetyltransferase/O-succinyltransferase: ADP71_16160.
(5) O-Succinyl-L-homoserine <=> L-Cystathionine. Reaction R03260. No gene is listed for this step.
(6) From the product of step 3: L-Homoserine <=> O-Phospho-L-homoserine. Reaction R01771 (ADP71_02670), as in step 4 of module M00018.
(7) O-Phospho-L-homoserine <=> L-Cystathionine. Reaction R13363. No gene is listed for this step.
(8) L-Cystathionine <=> L-Homocysteine. Reaction R01286. No gene is listed for this step.
(9) L-Homocysteine <=> L-Methionine. 5-Methyltetrahydrofolate + L-Homocysteine <=> Tetrahydrofolate + L-Methionine (R00946, EC 2.1.1.13). Catalysed by 5-methyltetrahydrofolate--homocysteine methyltransferase: ADP71_30240. Alternatively: 5-Methyltetrahydropteroyltri-L-glutamate + L-Homocysteine <=> Tetrahydropteroyltri-L-glutamate + L-Methionine (R04405, EC 2.1.1.14). Catalysed by 5-methyltetrahydropteroyltriglutamate--homocysteine methyltransferase: ADP71_13320.

C5 isoprenoid biosynthesis, non-mevalonate pathway (module M00096, partly present)
(1) D-Glyceraldehyde 3-phosphate + Pyruvate <=> 1-Deoxy-D-xylulose 5-phosphate. Pyruvate + D-Glyceraldehyde 3-phosphate <=> 1-Deoxy-D-xylulose 5-phosphate + CO2 (R05636, EC 2.2.1.7). Catalysed by 1-deoxy-D-xylulose-5-phosphate synthase: ADP71_32680.
(2) 1-Deoxy-D-xylulose 5-phosphate <=> 2-C-Methyl-D-erythritol 4-phosphate. 2-C-Methyl-D-erythritol 4-phosphate + NADP+ <=> 1-Deoxy-D-xylulose 5-phosphate + NADPH + H+ (R05688, EC 1.1.1.267). Catalysed by 1-deoxy-D-xylulose-5-phosphate reductoisomerase: ADP71_00840.
(3) 2-C-Methyl-D-erythritol 4-phosphate <=> 4-(Cytidine 5'-diphospho)-2-C-methyl-D-erythritol. 2-C-Methyl-D-erythritol 4-phosphate + CTP <=> 4-(Cytidine 5'-diphospho)-2-C-methyl-D-erythritol + Diphosphate (R05633, EC 2.7.7.60). Catalysed by 2-C-methyl-D-erythritol 4-phosphate cytidylyltransferase: ADP71_24130.
(4) 4-(Cytidine 5'-diphospho)-2-C-methyl-D-erythritol <=> 2-Phospho-4-(cytidine 5'-diphospho)-2-C-methyl-D-erythritol. 4-(Cytidine 5'-diphospho)-2-C-methyl-D-erythritol + ATP <=> 2-Phospho-4-(cytidine 5'-diphospho)-2-C-methyl-D-erythritol + ADP (R05634, EC 2.7.1.148). Catalysed by 4-diphosphocytidyl-2-C-methyl-D-erythritol kinase: ADP71_26480.
(5) 2-Phospho-4-(cytidine 5'-diphospho)-2-C-methyl-D-erythritol <=> 2-C-Methyl-D-erythritol 2,4-cyclodiphosphate. 2-Phospho-4-(cytidine 5'-diphospho)-2-C-methyl-D-erythritol <=> 2-C-Methyl-D-erythritol 2,4-cyclodiphosphate + CMP (R05637, EC 4.6.1.12). Catalysed by 2-C-methyl-D-erythritol 2,4-cyclodiphosphate synthase: ADP71_24120.
(6) 2-C-Methyl-D-erythritol 2,4-cyclodiphosphate <=> 1-Hydroxy-2-methyl-2-butenyl 4-diphosphate. 2-C-Methyl-D-erythritol 2,4-cyclodiphosphate + 2 Reduced ferredoxin <=> 1-Hydroxy-2-methyl-2-butenyl 4-diphosphate + H2O + 2 Oxidized ferredoxin (R08689, EC 1.17.7.1). Catalysed by (E)-4-hydroxy-3-methylbut-2-enyl-diphosphate synthase: ADP71_24220. Alternatively: 1-Hydroxy-2-methyl-2-butenyl 4-diphosphate + H2O + Oxidized flavodoxin <=> 2-C-Methyl-D-erythritol 2,4-cyclodiphosphate + Reduced flavodoxin (R10859, EC 1.17.7.3). Catalysed by (E)-4-hydroxy-3-methylbut-2-enyl-diphosphate synthase: ADP71_24220.
(7) 1-Hydroxy-2-methyl-2-butenyl 4-diphosphate <=> Isopentenyl diphosphate. 1-Hydroxy-2-methyl-2-butenyl 4-diphosphate + 2 Reduced ferredoxin + 2 H+ <=> Isopentenyl diphosphate + 2 Oxidized ferredoxin + H2O (R05884, EC 1.17.7.4). Catalysed by 4-hydroxy-3-methylbut-2-en-1-yl diphosphate reductase: ADP71_24640.
(8) Isopentenyl diphosphate <=> Dimethylallyl diphosphate. Reaction R01123. No gene is listed for this step.

Lysine degradation, bacteria, L-lysine => D-lysine => succinate (module M00960, partly present)
(1) L-Lysine <=> D-Lysine (R00460, EC 5.1.1.10). Catalysed by amino-acid racemase: ADP71_29270.
(2) D-Lysine <=> 6-Amino-2-oxohexanoate (R13034). Catalysed by D-lysine oxidase: ADP71_02020.
(3) 6-Amino-2-oxohexanoate <=> Delta1-Piperideine-2-carboxylate. 6-Amino-2-oxohexanoate <=> Delta1-Piperideine-2-carboxylate + H2O (R04175). Non-enzymatic.
(4) Delta1-Piperideine-2-carboxylate <=> L-Pipecolate. L-Pipecolate + NADP+ <=> Delta1-Piperideine-2-carboxylate + NADPH + H+ (R02203, EC 1.5.1.21). Catalysed by delta1-piperideine-2-carboxylate reductase: ADP71_26950.
(5) L-Pipecolate <=> (S)-2,3,4,5-Tetrahydropyridine-2-carboxylate. (S)-2,3,4,5-Tetrahydropyridine-2-carboxylate <=> L-Pipecolate (R08414). Catalysed by L-pipecolate oxidase: ADP71_26980.
(6) (S)-2,3,4,5-Tetrahydropyridine-2-carboxylate <=> L-2-Aminoadipate 6-semialdehyde. Reaction R02317. No gene is listed for this step.
(7) L-2-Aminoadipate 6-semialdehyde <=> L-2-Aminoadipate (R13037). Catalysed by L-aminoadipate-semialdehyde dehydrogenase: ADP71_26920.
(8) L-2-Aminoadipate <=> 2-Oxoadipate. L-2-Aminoadipate + 2-Oxoglutarate <=> 2-Oxoadipate + L-Glutamate (R01939, EC 2.6.1.39). Catalysed by 2-aminoadipate transaminase: ADP71_02190; 2-aminoadipate transaminase: ADP71_26910.
(9) 2-Oxoadipate <=> (R)-2-Hydroxyglutarate. 2-Oxoadipate + Oxygen <=> (R)-2-Hydroxyglutarate + CO2 (R13011, EC 1.13.11.93). Catalysed by 2-oxoadipate dioxygenase/decarboxylase: ADP71_26890.
(10) (R)-2-Hydroxyglutarate <=> 2-Oxoglutarate (R13036, EC 1.1.-.-). Catalysed by (R)-2-hydroxyglutarate dehydrogenase: ADP71_26900.
(11) 2-Oxoglutarate <=> Succinate. Reaction R12216. No gene is listed for this step.

Gluconeogenesis, oxaloacetate => fructose-6P (module M00003, partly present)
(1) Oxaloacetate <=> Phosphoenolpyruvate. Reaction R00431 or R00726 or R00341. No gene is listed for this step.
(2) Phosphoenolpyruvate <=> 2-Phospho-D-glycerate. 2-Phospho-D-glycerate <=> Phosphoenolpyruvate + H2O (R00658, EC 4.2.1.11). Catalysed by enolase 1/2/3: ADP71_22640.
(3) 2-Phospho-D-glycerate <=> 3-Phospho-D-glycerate (R01518, EC 5.4.2.12). Catalysed by 2,3-bisphosphoglycerate-independent phosphoglycerate mutase: ADP71_15020.
(4) 3-Phospho-D-glycerate <=> 3-Phospho-D-glyceroyl phosphate. Reaction R01512 (ADP71_28760), as in step 2 of module M00165.
(5) 3-Phospho-D-glyceroyl phosphate <=> D-Glyceraldehyde 3-phosphate. Reaction R01061 (ADP71_08610), as in step 3 of module M00165.
(6) D-Glyceraldehyde 3-phosphate <=> Glycerone phosphate. Reaction R01015 (ADP71_28120), as in step 4 of module M00165.
(7) Glycerone phosphate + D-Glyceraldehyde 3-phosphate <=> D-Fructose 1,6-bisphosphate. Reaction R01068 (ADP71_28540), as in step 5 of module M00165.
(8) D-Fructose 1,6-bisphosphate <=> D-Fructose 6-phosphate. Reaction R00762 (ADP71_20820), as in step 6 of module M00165.

Siroheme biosynthesis, glutamyl-tRNA => siroheme (module M00846, partly present)
(1) L-Glutamyl-tRNA(Glu) <=> (S)-4-Amino-5-oxopentanoate. Reaction R04109 (ADP71_07390), as in step 2 of module M00121.
(2) (S)-4-Amino-5-oxopentanoate <=> 5-Aminolevulinate. Reaction R02272 (ADP71_30560), as in step 3 of module M00121.
(3) 5-Aminolevulinate <=> Porphobilinogen. Reaction R00036 (ADP71_16430), as in step 4 of module M00121.
(4) Porphobilinogen <=> Hydroxymethylbilane. Reaction R00084 (ADP71_19910), as in step 5 of module M00121.
(5) Hydroxymethylbilane <=> Uroporphyrinogen III. Reaction R03165. No gene is listed for this step.
(6) Uroporphyrinogen III <=> Precorrin 2. 2 S-Adenosyl-L-methionine + Uroporphyrinogen III <=> 2 S-Adenosyl-L-homocysteine + Precorrin 2 (R03194, EC 2.1.1.107). Catalysed by uroporphyrin-III C-methyltransferase / precorrin-2 dehydrogenase / sirohydrochlorin ferrochelatase: ADP71_27160; uroporphyrin-III C-methyltransferase: ADP71_19860.
(7) Precorrin 2 <=> Sirohydrochlorin. Precorrin 2 + NAD+ <=> Sirohydrochlorin + NADH + H+ (R03947, EC 1.3.1.76). Catalysed by uroporphyrin-III C-methyltransferase / precorrin-2 dehydrogenase / sirohydrochlorin ferrochelatase: ADP71_27160.
(8) Sirohydrochlorin <=> Siroheme. Siroheme + 2 H+ <=> Fe2+ + Sirohydrochlorin (R02864, EC 4.99.1.4). Catalysed by uroporphyrin-III C-methyltransferase / precorrin-2 dehydrogenase / sirohydrochlorin ferrochelatase: ADP71_27160.

Formaldehyde assimilation, serine pathway (module M00346, partly present)
(1) Glycine <=> L-Serine. 5,10-Methylenetetrahydrofolate + Glycine + H2O <=> Tetrahydrofolate + L-Serine (R00945, EC 2.1.2.1). Catalysed by glycine hydroxymethyltransferase: ADP71_06770, ADP71_13900.
(2) L-Serine <=> Hydroxypyruvate. Reaction R00588. No gene is listed for this step.
(3) Hydroxypyruvate <=> D-Glycerate. D-Glycerate + NAD+ <=> Hydroxypyruvate + NADH + H+ (R01388, EC 1.1.1.29). Catalysed by glycerate dehydrogenase: ADP71_29610.
(4) D-Glycerate <=> 2-Phospho-D-glycerate. D-Glycerate + ATP <=> 2-Phospho-D-glycerate + ADP (R08572, EC 2.7.1.165). Catalysed by glycerate 2-kinase: ADP71_11490.
(5) 2-Phospho-D-glycerate <=> Phosphoenolpyruvate. Reaction R00658 (ADP71_22640), as in step 2 of module M00003.
(6) Phosphoenolpyruvate <=> Oxaloacetate. Reaction R00345 (ADP71_00340), as in step 3 of module M00173.
(7) Oxaloacetate <=> (S)-Malate. Reaction R00342 (ADP71_26270), as in step 10 of module M00009.
(8) (S)-Malate <=> L-Malyl-CoA. Reaction R01256. No gene is listed for this step.
(9) L-Malyl-CoA <=> Glyoxylate. Reaction R00473. No gene is listed for this step.
(10) Glyoxylate <=> Glycine. Reaction R00588. No gene is listed for this step.

Pentose phosphate pathway (Pentose phosphate cycle) (module M00004, partly present)
(1) beta-D-Glucose 6-phosphate <=> D-Glucono-1,5-lactone 6-phosphate. Reaction R02736 or R10907. No gene is listed for this step.
(2) D-Glucono-1,5-lactone 6-phosphate <=> 6-Phospho-D-gluconate. Reaction R02035. No gene is listed for this step.
(3) 6-Phospho-D-gluconate <=> D-Ribulose 5-phosphate. Reaction R01528 or R10221. No gene is listed for this step.
(4) D-Ribulose 5-phosphate <=> D-Xylulose 5-phosphate. Reaction R01529 (ADP71_08280), as in step 4 of module M00007.
(5) From the product of step 3: D-Ribulose 5-phosphate <=> D-Ribose 5-phosphate. Reaction R01056. No gene is listed for this step.
(6) D-Ribose 5-phosphate + D-Xylulose 5-phosphate <=> Sedoheptulose 7-phosphate + D-Glyceraldehyde 3-phosphate. Reaction R01641 (ADP71_06200), as in step 3 of module M00007.
(7) Sedoheptulose 7-phosphate + D-Glyceraldehyde 3-phosphate <=> D-Erythrose 4-phosphate + D-Fructose 6-phosphate. Reaction R08575 (ADP71_25150), as in step 2 of module M00007.
